Tyrosine metabolism in Wolinella succinogenes (strain ATCC 29543 / DSM 1740 / LMG 7466 / NCTC 11488 / FDC 602W)
Subsystem of Path2Models BMID000000141982, a genome-scale metabolic model of Wolinella succinogenes (strain ATCC 29543 / DSM 1740 / LMG 7466 / NCTC 11488 / FDC 602W). It holds 5 reactions and 4 genes.
The model assigns no subsystems; reactions are grouped by the KEGG pathway of their KEGG reaction, so a group may be only a fragment of its pathway. Arrows are two-way because the pipeline did not curate directions.

- 2-oxoglutarate + L-tyrosine zwitterion <=> 3-(4-hydroxyphenyl)pyruvate + L-glutamate in the intracellular. L-tyrosine:2-oxoglutarate aminotransferase (EC 2.6.1.1, 2.6.1.5, 2.6.1.57, 2.6.1.9), encoded by WS0310 or WS2000.
- H(+) + H2O + dioxygen + L-tyrosine zwitterion <=> H(+) + NH4(+) + 3-(4-hydroxyphenyl)pyruvate + hydrogen peroxide in the intracellular. L-Tyrosine:oxygen oxidoreductase (deaminating) (EC 1.4.3.2), encoded by WS0310 or WS2000.
- pyruvate + L-tyrosine zwitterion <=> 3-(4-hydroxyphenyl)pyruvate + L-alanine zwitterion in the intracellular. L-tyrosine:pyruvate aminotransferase (EC 2.6.1.58), encoded by WS0310 or WS2000.
- H(+) + CoA + p-Hydroxyphenylacetylglycine <=> glycine + 4-Hydroxyphenylacetyl-CoA in the intracellular. R04777 (EC 2.3.1.-), encoded by WS0665.
- H(+) + S-adenosyl-L-homocysteine + Hordenine <=> S-adenosyl-L-methionine + N-methyltyraminium in the intracellular. R03943 (EC 2.1.1.-), encoded by WS1966.

Genes: WS0310, WS2000, WS0665, WS1966